nicotine degradation I (pyridine pathway) in an organism or community that the file does not name
Subsystem of BT (cumbof/muODE), a genome-scale metabolic model of an organism or community that the file does not name. It holds 3 reactions and 1 gene.

- H2O + 2-Oxoglutaramate -> 2-Oxoglutarate + NH3 in the cytosol. 2-Oxoglutaramate amidohydrolase (EC 3.5.1.3, 3.5.1.111), encoded by CP092641_1_2972.
- H2O + 2-Oxosuccinamate -> NH3 + Oxaloacetate in the cytosol. 2-Oxosuccinamate amidohydrolase (EC 3.5.1.3, 3.5.1.111), encoded by CP092641_1_2972.
- H2O + Monoamide of a dicarboxylic acid <-> NH3 + Dicarboxylate in the cytosol. Monoamide of a dicarboxylic acid amidohydrolase (EC 3.5.1.3, 3.5.1.111), encoded by CP092641_1_2972.